One subsystem of AGORA2 Citrobacter nov ERR2221352, a genome-scale metabolic model of Citrobacter nov ERR2221352, version 2.01: 31 reactions and 28 genes.

1. (R)-2,3-Dihydroxy-3-methylpentanoate:NADP+ oxidoreductase, EC 1.1.1.86
   (R)-2,3-Dihydroxy-3-methylpentanoate + Nicotinamide adenine dinucleotide phosphate ⇌ (R)-3-Hydroxy-3-methyl-2-oxopentanoate + proton + Nicotinamide adenine dinucleotide phosphate - reduced  (cytosol)
   Genes: ERR2221352.contigs.RAST.CDS.285

2. (S)-2-Aceto-2-hydroxybutanoate isomerase, EC 1.1.1.86, 5.4.99.3
   (S)-2-Aceto-2-hydroxybutanoate ⇌ (R)-3-Hydroxy-3-methyl-2-oxopentanoate  (cytosol)
   Genes: ERR2221352.contigs.RAST.CDS.285

3. acyl-CoA dehydrogenase (Isobutiryl-CoA), EC 1.3.8.1
   2 isobutyryl-CoA(4-) + O2 → 2 2-Methylprop-2-enoyl-CoA + 2 Water  (cytosol)
   Genes: ERR2221352.contigs.RAST.CDS.150

4. dihydroxy-acid dehydratase (2,3-dihydroxy-3-methylbutanoate), EC 4.2.1.9
   (R)-2,3-Dihydroxy-3-methylbutanoate → 3-methyl-2-oxobutanoate + Water  (cytosol)
   Genes: ERR2221352.contigs.RAST.CDS.281

5. 3-methyl-2-oxobutanoate synthase, EC 2.3.3.13, 4.1.3.12
   3-Carboxy-3-hydroxy-4-methylpentanoate + Coenzyme A + proton ⇌ 3-methyl-2-oxobutanoate + Acetyl-CoA + Water  (cytosol)
   Genes: ERR2221352.contigs.RAST.CDS.2443

6. Valine Transaminase, EC 2.6.1.42, 2.6.1.6
   2-Oxoglutarate + L-valine ⇌ 3-methyl-2-oxobutanoate + L-glutamate  (cytosol)
   Genes: ERR2221352.contigs.RAST.CDS.280

7. Valine-pyruvate aminotransferase, reversible, EC 2.6.1.66
   Pyruvate + L-valine ⇌ 3-methyl-2-oxobutanoate + L-alanine  (cytosol)
   Genes: ERR2221352.contigs.RAST.CDS.1254

8. Isoleucine Transaminase, EC 2.6.1.42
   2-Oxoglutarate + L-isoleucine ⇌ 3-methyl-2-oxopentanoate + L-glutamate  (cytosol)
   Genes: ERR2221352.contigs.RAST.CDS.280

9. 2-oxoisovalerate dehydrogenase (acylating; 3-methyl-2-oxopentanoate), EC 1.2.1.25
   3-methyl-2-oxopentanoate + Coenzyme A + Nicotinamide adenine dinucleotide → 2-methylbutanoyl-CoA(4-) + Carbon dioxide + Nicotinamide adenine dinucleotide - reduced  (cytosol)

10. (S)-2-methylbutanoyl-CoA:oxygen 2,3-oxidoreductase, EC 1.3.8.1
   2 2-methylbutanoyl-CoA(4-) + O2 → 2 2-methylcrotonoyl-CoA(4-) + 2 Water  (cytosol)
   Genes: ERR2221352.contigs.RAST.CDS.150

11. Leucine Transaminase, EC 2.6.1.42, 2.6.1.6, 2.6.1.67
   2-Oxoglutarate + L-leucine ⇌ 4-methyl-2-oxopentanoate + L-glutamate  (cytosol)
   Genes: ERR2221352.contigs.RAST.CDS.280

12. 2-oxoisovalerate dehydrogenase (acylating; 4-methyl-2-oxopentaoate), EC 1.2.1.25
   4-methyl-2-oxopentanoate + Coenzyme A + Nicotinamide adenine dinucleotide ⇌ Carbon dioxide + Isovaleryl-CoA + Nicotinamide adenine dinucleotide - reduced  (cytosol)

13. Dihydroxy-acid dehydratase (2,3-dihydroxy-3-methylpentanoate), EC 4.2.1.9
   (R)-2,3-Dihydroxy-3-methylpentanoate → 3-methyl-2-oxopentanoate + Water  (cytosol)
   Genes: ERR2221352.contigs.RAST.CDS.281

14. 3 hydroxyisobutyrate dehydrogenase, EC 1.1.1.31
   3-hydroxy-2-methylpropanoate + Nicotinamide adenine dinucleotide → 2-methyl-3-oxopropanoate + proton + Nicotinamide adenine dinucleotide - reduced  (cytosol)
   Genes: ERR2221352.contigs.RAST.CDS.345 or ERR2221352.contigs.RAST.CDS.3450 or ERR2221352.contigs.RAST.CDS.4404

15. methylmalonate-semialdehyde dehydrogenase, EC 1.2.1.27
   2-methyl-3-oxopropanoate + Coenzyme A + Nicotinamide adenine dinucleotide → Carbon dioxide + Nicotinamide adenine dinucleotide - reduced + Propanoyl-CoA  (cytosol)
   Genes: ERR2221352.contigs.RAST.CDS.395

16. 3-isopropylmalate dehydrogenase (EC 1.1.1.85)
   3-Carboxy-2-hydroxy-4-methylpentanoate + Nicotinamide adenine dinucleotide ⇌ 3-Carboxy-4-methyl-2-oxopentanoate + proton + Nicotinamide adenine dinucleotide - reduced  (cytosol)
   Genes: ERR2221352.contigs.RAST.CDS.2444

17. 2-Oxo-4-methyl-3-carboxypentanoate decarboxylation, EC 1.1.1.85
   3-Carboxy-4-methyl-2-oxopentanoate + proton → 4-methyl-2-oxopentanoate + Carbon dioxide  (cytosol)

18. 3-isopropylmalate dehydratase, EC 4.2.1.33
   3-Carboxy-2-hydroxy-4-methylpentanoate ⇌ 2-Isopropylmaleate + Water  (cytosol)
   Genes: ERR2221352.contigs.RAST.CDS.2446 or ERR2221352.contigs.RAST.CDS.2445 or (ERR2221352.contigs.RAST.CDS.2445 and ERR2221352.contigs.RAST.CDS.2446)

19. 2-isopropylmalate hydratase, EC 4.2.1.33
   2-Isopropylmaleate + Water ⇌ 3-Carboxy-3-hydroxy-4-methylpentanoate  (cytosol)
   Genes: ERR2221352.contigs.RAST.CDS.2446 or ERR2221352.contigs.RAST.CDS.2445 or (ERR2221352.contigs.RAST.CDS.2445 and ERR2221352.contigs.RAST.CDS.2446)

20. ketol-acid reductoisomerase (2,3-dihydroxy-3-methylbutanoate), EC 1.1.1.86
   (R)-2,3-Dihydroxy-3-methylbutanoate + Nicotinamide adenine dinucleotide phosphate ⇌ (S)-2-Acetolactate + proton + Nicotinamide adenine dinucleotide phosphate - reduced  (cytosol)
   Genes: ERR2221352.contigs.RAST.CDS.285

21. 2-Acetolactate pyruvate-lyase (carboxylating), EC 2.2.1.6
   (S)-2-Acetolactate + Thiamine diphosphate ⇌ Hydroxy ethyl Thiamin diphosphate + Pyruvate  (cytosol)
   Genes: (ERR2221352.contigs.RAST.CDS.1385 or ERR2221352.contigs.RAST.CDS.2441 or ERR2221352.contigs.RAST.CDS.278) and (ERR2221352.contigs.RAST.CDS.279 or ERR2221352.contigs.RAST.CDS.2440 or ERR2221352.contigs.RAST.CDS.1384)

22. (S)-2-Aceto-2-hydroxybutanoate pyruvate-lyase (carboxylating), EC 2.2.1.6
   2-Oxobutanoate + Hydroxy ethyl Thiamin diphosphate ⇌ (S)-2-Aceto-2-hydroxybutanoate + Thiamine diphosphate  (cytosol)
   Genes: (ERR2221352.contigs.RAST.CDS.2440 or ERR2221352.contigs.RAST.CDS.1384 or ERR2221352.contigs.RAST.CDS.279) and (ERR2221352.contigs.RAST.CDS.278 or ERR2221352.contigs.RAST.CDS.2441 or ERR2221352.contigs.RAST.CDS.1385)

23. pyruvatethiamin diphosphate acetaldehydetransferase, EC 2.2.1.6
   proton + Pyruvate + Thiamine diphosphate → Carbon dioxide + Hydroxy ethyl Thiamin diphosphate  (cytosol)
   Genes: ERR2221352.contigs.RAST.CDS.4435 or ((ERR2221352.contigs.RAST.CDS.279 or ERR2221352.contigs.RAST.CDS.2440 or ERR2221352.contigs.RAST.CDS.1384) and (ERR2221352.contigs.RAST.CDS.1385 or ERR2221352.contigs.RAST.CDS.2441 or ERR2221352.contigs.RAST.CDS.278)) or ERR2221352.contigs.RAST.CDS.2405

24. Lipoamide synthase, EC 1.2.4.1
   S-Acetyldihydrolipoamide + Thiamine diphosphate → Hydroxy ethyl Thiamin diphosphate + lipoamide  (cytosol)
   Genes: ERR2221352.contigs.RAST.CDS.2405

25. (S)-2-Acetolactate isomerase, EC 5.4.99.3, 1.1.1.86
   (S)-2-Acetolactate ⇌ 2-Oxo-3-hydroxyisovalerate  (cytosol)
   Genes: ERR2221352.contigs.RAST.CDS.285

26. ketol-acid reductoisomerase (2,3-dihydroxy-3-methylbutanoate), EC 1.1.1.86
   (R)-2,3-Dihydroxy-3-methylbutanoate + Nicotinamide adenine dinucleotide phosphate ⇌ 2-Oxo-3-hydroxyisovalerate + proton + Nicotinamide adenine dinucleotide phosphate - reduced  (cytosol)
   Genes: ERR2221352.contigs.RAST.CDS.285

27. 2-Methylacetyl-CoA thiolase, EC 2.3.1.16
   2-methylacetoacetyl-CoA(4-) + Coenzyme A → Acetyl-CoA + Propanoyl-CoA  (cytosol)
   Genes: ERR2221352.contigs.RAST.CDS.3451 or ERR2221352.contigs.RAST.CDS.344 or ERR2221352.contigs.RAST.CDS.4405

28. Methylmalonyl Coenzyme A Decarboxylase, EC 4.1.1.9
   proton + (S)-methylmalonyl-CoA(5-) → Carbon dioxide + Propanoyl-CoA  (cytosol)
   Genes: ERR2221352.contigs.RAST.CDS.3634

29. methylmalonate-semialdehyde dehydrogenase (propanol), EC 1.2.1.27
   Coenzyme A + Nicotinamide adenine dinucleotide + Propanal → proton + Nicotinamide adenine dinucleotide - reduced + Propanoyl-CoA  (cytosol)
   Genes: ERR2221352.contigs.RAST.CDS.4063

30. methylmalonate-semialdehyde dehydrogenase (malonic semialdehyde), EC 1.2.1.27
   Coenzyme A + 3-oxopropanoate + Nicotinamide adenine dinucleotide → Acetyl-CoA + Carbon dioxide + Nicotinamide adenine dinucleotide - reduced  (cytosol)
   Genes: ERR2221352.contigs.RAST.CDS.395

31. 3-oxoacid CoA-transferase (Succinyl-CoA: acetoacetate), EC 2.8.3.5
   Acetoacetate + Succinyl-CoA → Acetoacetyl-CoA + Succinate  (cytosol)
   Genes: ERR2221352.contigs.RAST.CDS.3452 or ERR2221352.contigs.RAST.CDS.3453

Genes: ERR2221352.contigs.RAST.CDS.285, ERR2221352.contigs.RAST.CDS.2443, ERR2221352.contigs.RAST.CDS.2440, ERR2221352.contigs.RAST.CDS.1384, ERR2221352.contigs.RAST.CDS.279, ERR2221352.contigs.RAST.CDS.278, ERR2221352.contigs.RAST.CDS.2441, ERR2221352.contigs.RAST.CDS.1385, ERR2221352.contigs.RAST.CDS.4435, ERR2221352.contigs.RAST.CDS.2405, ERR2221352.contigs.RAST.CDS.150, ERR2221352.contigs.RAST.CDS.281, ERR2221352.contigs.RAST.CDS.345, ERR2221352.contigs.RAST.CDS.3450, ERR2221352.contigs.RAST.CDS.4404, ERR2221352.contigs.RAST.CDS.280, ERR2221352.contigs.RAST.CDS.2444, ERR2221352.contigs.RAST.CDS.2446, ERR2221352.contigs.RAST.CDS.2445, ERR2221352.contigs.RAST.CDS.3451, ERR2221352.contigs.RAST.CDS.344, ERR2221352.contigs.RAST.CDS.4405, ERR2221352.contigs.RAST.CDS.3634, ERR2221352.contigs.RAST.CDS.395, ERR2221352.contigs.RAST.CDS.4063, ERR2221352.contigs.RAST.CDS.3452, ERR2221352.contigs.RAST.CDS.3453, ERR2221352.contigs.RAST.CDS.1254

Subsystem: Valine, leucine, and isoleucine metabolism